# Pinene, camphor and geraniol degradation - Pseudomonas putida HB3267
KEGG pathway ppuh00907
Organism: Pseudomonas putida HB3267 (Prokaryotes > Bacteria > other Gammaproteobacteria > Pseudomonas)
Projected from a reference pathway through KEGG orthologs, so not all of it need apply to this organism.
Class: Metabolism > Metabolism of terpenoids and polyketides

## Reactions
3-Hydroxy-3-(4-methylpent-3-en-1-yl)glutaryl-CoA => 7-Methyl-3-oxo-6-octenoyl-CoA. 3-Hydroxy-3-(4-methylpent-3-en-1-yl)glutaryl-CoA <=> 7-Methyl-3-oxo-6-octenoyl-CoA + Acetate (R08090, EC 4.1.3.4). Catalysed by hydroxymethylglutaryl-CoA lyase: B479_15080.
7-Methyl-3-oxo-6-octenoyl-CoA => 5-Methylhex-4-enoyl-CoA. 7-Methyl-3-oxo-6-octenoyl-CoA + CoA <=> 5-Methylhex-4-enoyl-CoA + Acetyl-CoA (R08091, EC 2.3.1.16). Catalysed by acetyl-CoA acyltransferase: fadA (B479_08305).
(2E)-5-Methylhexa-2,4-dienoyl-CoA => 3-Hydroxy-5-methylhex-4-enoyl-CoA. (2E)-5-Methylhexa-2,4-dienoyl-CoA + H2O <=> 3-Hydroxy-5-methylhex-4-enoyl-CoA (R08093, EC 4.2.1.17). Catalysed by enoyl-CoA hydratase: B479_13100, B479_09035; 3-hydroxyacyl-CoA dehydrogenase / enoyl-CoA hydratase / 3-hydroxybutyryl-CoA epimerase / enoyl-CoA isomerase: fadB (B479_08300).
3-Hydroxy-5-methylhex-4-enoyl-CoA => 5-Methyl-3-oxo-4-hexenoyl-CoA. 3-Hydroxy-5-methylhex-4-enoyl-CoA + NAD+ <=> 5-Methyl-3-oxo-4-hexenoyl-CoA + NADH + H+ (R08094, EC 1.1.1.35). Catalysed by 3-hydroxyacyl-CoA dehydrogenase / enoyl-CoA hydratase / 3-hydroxybutyryl-CoA epimerase / enoyl-CoA isomerase: fadB.
5-Methyl-3-oxo-4-hexenoyl-CoA => 3-Methylcrotonyl-CoA. 5-Methyl-3-oxo-4-hexenoyl-CoA + CoA <=> 3-Methylcrotonyl-CoA + Acetyl-CoA (R08095, EC 2.3.1.16). Catalysed by acetyl-CoA acyltransferase: fadA.
cis-2-Methyl-5-isopropylhexa-2,5-dienoyl-CoA => 3-Hydroxy-2,6-dimethyl-5-methylene-heptanoyl-CoA. cis-2-Methyl-5-isopropylhexa-2,5-dienoyl-CoA + H2O <=> 3-Hydroxy-2,6-dimethyl-5-methylene-heptanoyl-CoA (R06411, EC 4.2.1.17). Catalysed by enoyl-CoA hydratase: B479_13100, B479_09035; 3-hydroxyacyl-CoA dehydrogenase / enoyl-CoA hydratase / 3-hydroxybutyryl-CoA epimerase / enoyl-CoA isomerase: fadB.
trans-2-Methyl-5-isopropylhexa-2,5-dienoyl-CoA => 3-Hydroxy-2,6-dimethyl-5-methylene-heptanoyl-CoA. trans-2-Methyl-5-isopropylhexa-2,5-dienoyl-CoA + H2O <=> 3-Hydroxy-2,6-dimethyl-5-methylene-heptanoyl-CoA (R06412, EC 4.2.1.17). Catalysed by enoyl-CoA hydratase: B479_13100, B479_09035; 3-hydroxyacyl-CoA dehydrogenase / enoyl-CoA hydratase / 3-hydroxybutyryl-CoA epimerase / enoyl-CoA isomerase: fadB.
